One subsystem of AGORA2 Sarcina nov ERR1203932, a genome-scale metabolic model of Sarcina nov ERR1203932, version 2.01: 3 reactions and 2 genes.

1. 6, 7-Dihydropteridine Reductase, EC 1.5.1.34
   6,7-dihydrobiopterin + proton + Nicotinamide adenine dinucleotide - reduced → Nicotinamide adenine dinucleotide + 5,6,7,8-tetrahydrobiopterin  (cytosol)
   Genes: ERR1203932.contigs.RAST.CDS.330

2. GTP Cyclohydrolase I, EC 3.5.4.16
   GTP + Water → 7,8-dihydroneopterin 3-triphosphate(4-) + Formate + proton  (cytosol)
   Genes: ERR1203932.contigs.RAST.CDS.2160

3. NADPH:6, 7-Dihydropteridine Oxidoreductase Ec:1.5.1.34
   6,7-dihydrobiopterin + proton + Nicotinamide adenine dinucleotide phosphate - reduced → Nicotinamide adenine dinucleotide phosphate + 5,6,7,8-tetrahydrobiopterin  (cytosol)
   Genes: ERR1203932.contigs.RAST.CDS.330

Genes: ERR1203932.contigs.RAST.CDS.330, ERR1203932.contigs.RAST.CDS.2160

Subsystem: Tetrahydrobiopterin metabolism